One subsystem of AGORA2 Escherichia coli DEC3F, a genome-scale metabolic model of Escherichia coli DEC3F, version 2.01: 3 reactions and 7 genes.

- L-cysteate(1-) + proton → Carbon dioxide + Taurine in the cytosol. 3-Sulfoalanine Carboxy-Lyase (EC 4.1.1.15, 4.1.1.29), encoded by WP_001295380.1 or WP_000978640.1.
- L-arginine + Taurine ⇌ Ornithine + Taurocyamine in the cytosol. L-arginine:taurine amidinotransferase, encoded by BC72_RS18795 or BC72_RS08460 or BC72_RS22850 or BC72_RS01180.
- Water + Hypotaurine + Nicotinamide adenine dinucleotide ⇌ proton + Nicotinamide adenine dinucleotide - reduced + Taurine in the cytosol. Hypotaurine:NAD+ Oxidoreductase, encoded by WP_000160811.1.

Genes: WP_001295380.1, WP_000978640.1, BC72_RS18795, BC72_RS08460, BC72_RS22850, BC72_RS01180, WP_000160811.1

Subsystem: Taurine and hypotaurine metabolism